Glutathione metabolism in Merdimonas faecis (metagenomic species pangenome msp_0379)
Subsystem of Gut microbiome atlas model msp_0379, a genome-scale metabolic model of Merdimonas faecis (metagenomic species pangenome msp_0379). It holds 3 reactions.
The model file names no subsystems; reactions are grouped by the subsystem or pathway that their identifiers have in BiGG, VMH, KEGG or MetaCyc, so a group may be only a fragment of its pathway.

1. Isocitrate:NADP+ oxidoreductase (decarboxylating) (rxn00198), EC 1.1.1.42
   NADP + Isocitrate -> NADPH + CO2 + 2-Oxoglutarate  (cytosol)

2. glutathione hydralase (periplasmic) (rxn00350), EC 2.3.2.2, 3.4.11.4
   H2O + GSH <-> L-Glutamate + Cys-Gly  (cytosol)

3. membrane alanyl aminopeptidase (rxn00650), EC 3.4.11.2, 3.4.11.1, 3.4.11.23, 3.4.13.3
   H2O + Cys-Gly <-> Glycine + L-Cysteine  (cytosol)